Cardiolipin Biosynthesis CL(i-12:0/i-14:0/i-16:0/i-12:0) (SMP0051895, PW052803)

Organism: Homo sapiens
Category: Disease

Description
Cardiolipin (CL) is an important component of the inner mitochondrial membrane where it constitutes about 20% of the total lipid composition. It is essential for the optimal function of numerous enzymes that are involved in mitochondrial energy metabolism. (Wikipedia) Cardiolipin biosynthesis occurs mainly in the mitochondria, but there also exists an alternative synthesis route for CDP-diacylglycerol that takes place in the endoplasmic reticulum. This second route may supplement this pathway. All membrane-localized enzymes are coloured dark green in the image. First, dihydroxyacetone phosphate (or glycerone phosphate) from glycolysis is used by the cytosolic enzyme glycerol-3-phosphate dehydrogenase [NAD(+)] to synthesize sn-glycerol 3-phosphate. Second, the mitochondrial outer membrane enzyme glycerol-3-phosphate acyltransferase esterifies an acyl-group to the sn-1 position of sn-glycerol 3-phosphate to form 1-acyl-sn-glycerol 3-phosphate (lysophosphatidic acid or LPA). Third, the enzyme 1-acyl-sn-glycerol-3-phosphate acyltransferase converts LPA into phosphatidic acid (PA or 1,2-diacyl-sn-glycerol 3-phosphate) by esterifying an acyl-group to the sn-2 position of the glycerol backbone. PA is then transferred to the inner mitochondrial membrane to continue cardiolipin synthesis. Fourth, magnesium-dependent phosphatidate cytidylyltransferase catalyzes the conversion of PA into CDP-diacylglycerol. Fifth, CDP-diacylglycerol--glycerol-3-phosphate 3-phosphatidyltransferase synthesizes phosphatidylglycerophosphate (PGP). Sixth, phosphatidylglycerophosphatase and protein-tyrosine phosphatase dephosphorylates PGP to form phosphatidylglycerol (PG). Last, cardiolipin synthase catalyzes the synthesis of cardiolipin by transferring a phosphatidyl group from a second CDP-diacylglycerol to PG. It requires a divalent metal cation cofactor. Newly synthesized cardiolipins undergo remodeling, a process carried out by the enzyme tafazzin. A mutated tafazzin gene disrupts this post-synthetic remodeling and causes Barth syndrome (BTHS), an X-linked human disease (PMID: 16973164). BTHS patients seem to lack acyl specificity and consequently, many potential cardiolipin species can exist (PMID: 16226238).

Proteins
Phosphatidate cytidylyltransferase 2 (CDS2, O95674); Cardiolipin synthase (CRLS1, Q9UJA2); CDP-diacylglycerol--glycerol-3-phosphate 3-phosphatidyltransferase, mitochondrial (PGS1, Q32NB8); Glycerol-3-phosphate acyltransferase 1, mitochondrial (GPAM, Q9HCL2); Glycerol-3-phosphate dehydrogenase [NAD(+)], cytoplasmic (GPD1, P21695); Phosphatidylglycerophosphatase and protein-tyrosine phosphatase 1 (PTPMT1, Q8WUK0); 1-acyl-sn-glycerol-3-phosphate acyltransferase epsilon (AGPAT5, Q9NUQ2)

Metabolites
CDP-DG(i-12:0/i-14:0); CDP-DG(i-16:0/i-12:0); CL(i-12:0/i-14:0/i-16:0/i-12:0); Coenzyme A; Cytidine monophosphate; Cytidine triphosphate; Dihydroxyacetone phosphate; Glycerol 3-phosphate; Hydrogen Ion; Isododecanoyl-CoA; Isotetradecanoyl-CoA; LPA(i-12:0/0:0); NAD; NADH; PA(i-12:0/i-14:0); PG(i-12:0/i-14:0); PGP(i-12:0/i-14:0); Phosphate; Pyrophosphate; Water

Steps
1. NADH + Dihydroxyacetone phosphate + Hydrogen Ion => NAD + Glycerol 3-phosphate; catalysed by Glycerol-3-phosphate dehydrogenase [NAD(+)], cytoplasmic (GPD1)
2. Isododecanoyl-CoA + Glycerol 3-phosphate => Coenzyme A + LPA(i-12:0/0:0); catalysed by Glycerol-3-phosphate acyltransferase 1, mitochondrial (GPAM)
3. LPA(i-12:0/0:0) + Isotetradecanoyl-CoA => Coenzyme A + PA(i-12:0/i-14:0); catalysed by 1-acyl-sn-glycerol-3-phosphate acyltransferase epsilon (AGPAT5)
4. PA(i-12:0/i-14:0) + Cytidine triphosphate => Pyrophosphate + CDP-DG(i-12:0/i-14:0); catalysed by Phosphatidate cytidylyltransferase 2 (CDS2); EC 2.7.7.41
5. Glycerol 3-phosphate + CDP-DG(i-12:0/i-14:0) => Cytidine monophosphate + PGP(i-12:0/i-14:0); catalysed by CDP-diacylglycerol--glycerol-3-phosphate 3-phosphatidyltransferase, mitochondrial (PGS1); EC 2.7.8.5
6. PGP(i-12:0/i-14:0) + Water => PG(i-12:0/i-14:0) + Phosphate; catalysed by Phosphatidylglycerophosphatase and protein-tyrosine phosphatase 1 (PTPMT1)
7. CDP-DG(i-16:0/i-12:0) + PG(i-12:0/i-14:0) => Cytidine monophosphate + CL(i-12:0/i-14:0/i-16:0/i-12:0); catalysed by Cardiolipin synthase (CRLS1)

Linked pathways
Glycolysis via Dihydroxyacetone phosphate

References
PMID 16678169, PMID 21173190, PMID 22409430, PMID 18238778, PMID 16460752, PMID 24549054, PMID 7772607, PMID 14702039, PMID 17974005